1384484.3 (emmamglass/ProbioticsAndWomensHealth): Reactions with no subsystem
Organism: Adlercreutzia equolifaciens DSM 19450
90 reactions and 96 genes.
The model names genes by KEGG entries, such as dal:Dalk_2742. These are probably homologs, not this organism's own genes.

- H2O + Adenosine 3-5-bisphosphate => Phosphate + AMP in the cytosol. 3'(2'),5'-BISPHOSPHATE-NUCLEOTIDASE-RXN (EC 3.1.3.7), encoded by dal:Dalk_2742 or kst:KSMBR1_2007 or prv:G7070_14635 or aeq:AEQU_0967.
- Vitamin K + NADH + H+ <=> Reduced Vitamin K + NAD in the cytosol. NADH:(quinone-acceptor) oxidoreductase (EC 1.6.5.2), encoded by sqz:FQU76_32630.
- N-Acetylmuramoyl-Ala + H2O <=> N-Acetyl-D-muramoate + L-Alanine in the cytosol. N-Acetylmuramoyl-Ala amidohydrolase (EC 3.5.1.28), encoded by aeq:AEQU_1161 or mfun:GXM21_11215 or cth:Cthe_0605 or roc:HF520_02550 or soi:I872_06310 or gfe:Gferi_09825 or cml:BN424_2767 or erz:ER308_10870 or scp:HMPREF0833_11374.
- 0.05 L-Tryptophan + 0.5 L-Alanine + 0.25 L-Arginine + 0.5 L-Asparagine + 0.5 L-Aspartate + 0.05 L-Cysteine + 0.25 L-Glutamine + 0.5 L-Glutamate + 0.5 Glycine + 0.05 L-Histidine + 0.5 L-Isoleucine + 0.5 L-Leucine + 0.5 L-Lysine + 0.25 L-Methionine + 0.5 L-Phenylalanine + 0.25 L-Proline + 0.5 L-Serine + 0.5 L-Threonine + 0.25 L-Tyrosine + 0.5 L-Valine + H2O + 20 ATP => Protein biosynthesis + 20 ADP + 20 Phosphate in the cytosol. Protein biosynthesis, no gene assigned.
- 0.4 Protein biosynthesis + 0.15 RNA transcription + 0.05 DNA replication + 0.05 Lipid + 0.2 Cell Wall polymer + 0.2 Cofactor Pool + 20 H2O + 20 ATP => Biomass + 20 ADP + 20 Phosphate in the cytosol. Biomass Reaction, no gene assigned.
- 2 GTP <=> cdiGMP + 2 PPi + 2 H+ in the cytosol. Pled (EC 2.7.7.65), encoded by gms:SOIL9_14150 or dfl:DFE_3168 or wsu:WS0344 or nap:C3L23_00405 or tjr:TherJR_1765 or gba:J421_2398 or orm:HTY61_05640 or dau:Daud_0377 or scl:sce2847 or fln:FLA_1421 or caby:Cabys_1654 or hahe:ENC22_28260 or mgm:Mmc1_2943 or gee:GM3708_805.
- Purine + Ribose 1-phosphate => Nebularine + Phosphate in the cytosol. Purine-Nucleoside:Phosphate Ribosyltransferase (EC 2.4.2.1), encoded by aeq:AEQU_1134.
- N-Acetyl-beta-D-glucosamine + ATP <=> 2-acetamido-2-deoxy-1-O-phosphonato-alpha-D-glucopyranose + ADP + H+ in the cytosol. ATP:N-acetyl-D-glucosamine 1-phosphotransferase (EC 2.7.1.162), encoded by rva:Rvan_3095 or mro:MROS_1678.
- Adenylylselenate + ATP <=> 3'-Phosphoadenylylselenate + ADP + H+ in the cytosol. ATP:adenylylsulfate 3'-phosphotransferase (EC 2.7.1.25), encoded by taz:TREAZ_1731 or xau:Xaut_1400 or ksc:CD178_02331 or pmob:HG718_01310.
- 2 H+ + 2 Reducedferredoxin <=> 2 Oxidizedferredoxin + H2 in the cytosol. (FeFe)-hydrogenase (EC 1.12.7.2, 1.12.99.-), encoded by emi:Emin_1130 or abi:Aboo_0673 or mka:MK0267 or mem:Memar_1007 or mhu:Mhun_2588 or dat:HRM2_26580 or epo:Epro_0039.
- Succinyl-CoA + CO2 + H+ + Reducedferredoxin <=> CoA + 2-Oxoglutarate + Oxidizedferredoxin in the cytosol. 2-oxoglutarate synthase (EC 1.2.7.3), encoded by aeq:AEQU_1115 or peo:AS203_09520 or aeq:AEQU_1114 or pcag:NCTC12856_00555 or aeq:AEQU_1113 or sfu:Sfum_0301 or ccu:Ccur_07910 or aeq:AEQU_1116.
- Neurosporene + H2 => zeta-Carotene in the cytosol. Zeta Carotene Hydrogen Donor Oxygen Oxidoreductase, encoded by muh:HYN43_000210.
- neryl cation <=> alpha-terpinyl cation + H2 in the cytosol. RXN-11281, no gene assigned.
- 12 Reduced-ferredoxins + 40 H2O + 40 ATP + N2 <=> 12 Oxidized-ferredoxins + 40 ADP + 40 Phosphate + 2 NH3 + 26 H+ + 3 H2 in the cytosol. rxn41598_c (EC 1.18.6.2), no gene assigned.
- Isopentenyldiphosphate + DMAPP + H2 <=> neryl diphosphate + PPi + 4 H+ in the cytosol. RXN-11289, no gene assigned.
- neryl diphosphate + 3 H+ <=> neryl cation + PPi in the cytosol. RXN-11280, no gene assigned.
- 1,2-Dihydroxy-1,2-dihydrophenylacetyl-CoA + 2 H2O + CoA <=> Acetyl-CoA + H+ + (3S)-3-Hydroxyadipyl-CoA + H2 in the cytosol. 1,2-Dihydroxy-1,2-dihydrophenylacetyl-CoA Hydratase/Isomerase/Ketothiolase complex, no gene assigned.
- L-2-Amino-4-(hydroxymethylphosphinyl)butanoate + Acetyl-CoA <=> N-Acetylphinothricin + CoA + H+ in the cytosol. acetyl-CoA:phosphinothricin N-acetyltransferase (EC 2.3.1.183), encoded by sxi:SXIM_43020.
- Acetyl-CoA + Carboxybiotin-carboxyl-carrier protein <=> Malonyl-CoA + Holo-[carboxylase] in the cytosol. Acetyl-Coa Carboxylase (Biotin-Dependent) (EC 6.4.1.2), encoded by lfr:LC40_0226.
- Holo-[carboxylase] + ATP + H2CO3 <=> Carboxybiotin-carboxyl-carrier protein + ADP + Phosphate + H+ in the cytosol. biotin carboxylase (EC 6.3.4.14), encoded by aeq:AEQU_0608.
- 7 NADH + PPi + AMP + 8 Acetyl-CoA + 8 H+ + 7 FADH2 => 7 H2O + ATP + 7 NAD + 8 CoA + 7 FAD + Palmitate in the cytosol. Fatty acid oxidation (n-C16:0), no gene assigned.
- 2-hexadecanoyl-sn-glycerol 3-phosphate + H2O <=> 2 H+ + Glycerol-3-phosphate + Palmitate in the cytosol. Lysophospholipase L2 (2-acylglycerophosphotidate, n-C16:0) (EC 3.1.1.5), no gene assigned.
- 1-octadecanoyl-sn-glycerol 3-phosphate + H2O <=> ocdca + H+ + Glycerol-3-phosphate in the cytosol. Lysophospholipase L1 (2-acylglycerophosphotidate, n-C18:0) (periplasm) (EC 3.1.1.5), no gene assigned.
- CDP-1,2-dihexadecanoylglycerol + Glycerol-3-phosphate <=> Phosphatidylglycerophosphate dihexadecanoyl + CMP in the cytosol. Phosphatidylglycerol synthase (n-C16:0) (EC 2.7.8.5), no gene assigned.
- 0.005 Phosphatidylglycerophosphate ditetradecanoyl + 0.005 Diglucosyl-1,2 dipalmitoylglycerol + 0.005 Monoglucosyl-1,2 dipalmitoylglycerol + 0.005 Phosphatidylglycerophosphate dihexadecanoyl + 0.005 Phosphatidylglycerol dioctadecanoyl + 0.005 Diglucosyl-1,2 dimyristoylglycerol + 0.005 Monoglucosyl-1,2 dimyristoylglycerol => Lipid in the cytosol. Lipid composition, no gene assigned.
- H2O + 2-tetradecanoyl-sn-glycerol 3-phosphate <=> 2 H+ + Glycerol-3-phosphate + Myristic acid in the cytosol. Lysophospholipase L2 (2-acylglycerophosphotidate, n-C14:0) (EC 3.1.1.5), no gene assigned.
- Glycerol-3-phosphate + CDP-1,2-ditetradecanoylglycerol <=> CMP + Phosphatidylglycerophosphate ditetradecanoyl in the cytosol. Phosphatidylglycerol synthase (n-C14:0) (EC 2.7.8.5), no gene assigned.
- H2O + 1,2-ditetradecanoyl-sn-glycerol 3-phosphate <=> 2-tetradecanoyl-sn-glycerol 3-phosphate + H+ + Myristic acid in the cytosol. Phospholipase A1 (phosphatidate, n-C14:0) (periplasm) (EC 3.1.1.32), no gene assigned.
- H2O + 1,2-dioctadecanoyl-sn-glycerol 3-phosphate <=> 2 H+ + ocdca + 1-octadecanoyl-sn-glycerol 3-phosphate in the cytosol. Phospholipase A2 (phosphatidate, n-C18:0) (periplasm) (EC 3.1.1.4), no gene assigned.
- H2O + 1,2-dihexadecanoyl-sn-glycerol 3-phosphate <=> H+ + Palmitate + 2-hexadecanoyl-sn-glycerol 3-phosphate in the cytosol. Phospholipase A1 (phosphatidate, n-C16:0) (periplasm) (EC 3.1.1.32), no gene assigned.
- 0.005 Folate + 0.005 Ca2+ + 0.005 BIOT + 0.005 PAN + 0.005 Pyridoxol + 0.005 Nicotinamide + 0.005 ABEE + 0.005 Riboflavin + 0.005 Thiamin + 0.005 Co2+ + 0.005 Mn2+ + 0.005 Mg + 0.005 Na+ + 0.005 Fe2+ + 0.005 K+ + 0.005 Cl- + 0.005 Acetyl-CoA + 0.0005 CoA + 0.0005 FAD + 0.005 NAD + 0.005 NADH + 0.005 NADP + 0.005 NADPH + 0.005 ATP + 0.005 ADP + 0.5 Phosphate + 0.005 PPi + 0.005 GTP + 0.005 GDP => Cofactor Pool in the cytosol. Cofactor Pool, no gene assigned.
- 6 NADH + PPi + AMP + 7 Acetyl-CoA + 7 H+ + 6 FADH2 => Myristic acid + 6 H2O + ATP + 6 NAD + 7 CoA + 6 FAD in the cytosol. Fatty acid oxidation (tetradecanoate), no gene assigned.
- 8 NADH + PPi + AMP + 9 Acetyl-CoA + 9 H+ + 8 FADH2 => 8 H2O + ATP + 8 NAD + 9 CoA + 8 FAD + ocdca in the cytosol. Fatty acid oxidation (octadecanoate), no gene assigned.
- O2 + Phenylacetyl-CoA + H2 <=> 1,2-Dihydroxy-1,2-dihydrophenylacetyl-CoA in the cytosol. Phenylacetyl-CoA oxygenase/reductase, no gene assigned.
- alpha-terpinyl cation <=> (-)-beta-Phellandrene + H+ in the cytosol. RXN-11287, no gene assigned.
- H2S + 3 H2O + NADP <=> NADPH + 5 H+ + Sulfite in the cytosol. Hydrogen Sulfide Nadp Oxidoreductase, encoded by tmai:FVE67_05145 or cls:CXIVA_00490 or cace:CACET_c04130 or psyt:DSAG12_03221 or tfr:BR63_06840.
- H2S2O3 + O-Acetyl-L-serine + trdrd <=> L-Cysteine + Acetate + H+ + Sulfite + trdox in the cytosol. O3-Acetyl-L-serine acetate-lyase (adding hydrogen sulfide) (EC 2.5.1.47, 2.5.1.49), encoded by aeq:AEQU_0889 or aeq:AEQU_1955 or aeq:AEQU_0409 or aeq:AEQU_1951 or eyy:EGYY_29200.
- Glycodeoxycholate + H2O <=> Deoxycholate + Glycine in the cytosol. Glycodeoxycholate amidohydrolase (EC 3.5.1.24), encoded by btp:D805_0402.
- Taurodeoxycholate + H2O <=> Taurine + Deoxycholate in the cytosol. Taurodeoxycholate amidohydrolase (EC 3.5.1.24), encoded by btp:D805_0402.
- Monocarboxylic acid amide + H2O <=> NH3 + Carboxylic acid in the cytosol. Monocarboxylic acid amide amidohydrolase (EC 3.5.1.4), encoded by lagg:B0E33_10030 or aeq:AEQU_1402 or aeq:AEQU_0033.
- H2O + ATP + Selenomethionine <=> Se-Adenosylselenomethionine + Phosphate + PPi + H+ in the cytosol. Atp:L-Selenomethione S-Adenosyltransferase (EC 2.5.1.6), encoded by eyy:EGYY_29210 or aeq:AEQU_1224.
- UDP-L-arabinofuranose <=> UDP-L-arabinose in the cytosol. Os03g0599800 protein (EC 5.4.99.30), encoded by aeq:AEQU_1001.
- tRNA with a 3' cytidine + CTP <=> tRNA with a 3' CC + PPi + H+ in the cytosol. CTP:tRNA cytidylyltransferase (EC 2.7.7.72), encoded by phy:AJ81_06595 or aeq:AEQU_1403.
- tRNA with a 3' CC + ATP <=> tRNA with a 3' CCA end + PPi + H+ in the cytosol. ATP:tRNA adenylyltransferase (EC 2.7.7.72), encoded by phy:AJ81_06595 or aeq:AEQU_1403.
- Se-Adenosylselenohomocysteine + H2O <=> Selenohomocysteine + Adenosine in the cytosol. Se-Adenosylselenohomocysteine hydrolase (EC 3.3.1.1), encoded by eyy:EGYY_29190 or aeq:AEQU_0853.
- 2-Dehydro-D-galactonate + NADP <=> 2,5-diketo-D-gluconate + NADPH + H+ in the cytosol. 2-dehydro-L-idonate:NADP+ 5-oxidoreductase (EC 1.1.1.274), encoded by mcht:MCHIJ_45680.
- 2-Hydroxyethyl-ThPP + Pyruvate <=> TPP + (2S)-2-hydroxy-2-methyl-3-oxobutanoate in the cytosol. (S)-2-Acetolactate pyruvate-lyase (carboxylating) (EC 2.2.1.6), encoded by aeq:AEQU_1130 or aeq:AEQU_1129.
- 2-Oxobutyrate + 2-Hydroxyethyl-ThPP <=> TPP + 2-Aceto-2-hydroxybutanoate in the cytosol. (S)-2-Aceto-2-hydroxybutanoate pyruvate-lyase (carboxylating) (EC 2.2.1.6), encoded by aeq:AEQU_1130 or aeq:AEQU_1129.
- Pyruvate + 2-Hydroxyethyl-ThPP <=> TPP + ALCTT in the cytosol. 2-Acetolactate pyruvate-lyase (carboxylating) (EC 2.2.1.6), encoded by aeq:AEQU_1130 or aeq:AEQU_1129.
- Citrate <=> Isocitrate in the cytosol. Aconitate Hydratase, Glyoxysome (EC 4.2.1.3), encoded by aeq:AEQU_0299.
- Lipoamide + H+ + 3-Methyl-2-oxobutanoate => S-(2-Methylpropionyl)-dihydrolipoamide + CO2 in the cytosol. 3-Methyl-2-Oxobutanoate:Lipoamide Oxidoreductase(Decarboxylating And Acceptor-2-Methylpropanoylating) (EC 1.2.4.4), encoded by phm:PSMK_10410.
- 2-Oxo-3-methylvalerate + H+ + Lipoamide <=> S-(2-Methylbutanoyl)-dihydrolipoamide + CO2 in the cytosol. 2-oxoisovalerate dehydrogenase, putative / 3-methyl-2-oxobutanoate dehydrogenase, putative / branched-chain alpha-keto acid dehydrogenase E1 alpha subunit, putative (EC 1.2.4.4), encoded by phm:PSMK_10410.
- dTDPglucose <=> dTDP-galactose in the cytosol. dTDPglucose 4-epimerase (EC 5.1.3.2), encoded by aeq:AEQU_0092.
- H2O + 1,3-Bisphospho-D-glycerate => Phosphate + H+ + 3-Phosphoglycerate in the cytosol. Acylphosphatase (EC 3.6.1.7), encoded by phy:AJ81_00470.
- NAD + 4-(Phosphonooxy)-threonine => NADH + CO2 + 3-Amino-2-oxopropyl phosphate in the cytosol. 4-(phosphonooxy)threonine:NAD oxidoreductase (EC 1.1.1.262), encoded by rhj:HZY79_12550.
- 2-Propyn-1-al + H2O + NAD <=> Propynoate + NADH + 2 H+ in the cytosol. 2-Propyn-1-al:NAD+ oxidoreductase (EC 1.2.1.3), encoded by aeq:AEQU_0088.
- 3alpha,7alpha-Dihydroxy-5beta-cholestan-26-al + H2O + NAD <=> 3alpha,7alpha-Dihydroxy-5beta-cholestanate + NADH + 2 H+ in the cytosol. 3alpha,7alpha-Dihydroxy-5beta-cholestan-26-al:NAD+ oxidoreductase (EC 1.2.1.3), encoded by aeq:AEQU_0088.
- tRNA uridine + C15812 + ATP <=> tRNA containing s2U + C15811 + PPi + AMP in the cytosol. [enzyme]-S-sulfanylcysteine:tRNA-uridine sulfurtransferase(ATP-hydrolysing) (EC 2.8.1.4), encoded by aeq:AEQU_0407 or rrd:RradSPS_1358 or rxy:Rxyl_1354.
- Base Q + tRNA guanine <=> tRNA queuine + Guanine in the cytosol. tRNA-guanine:queuine tRNA-ribosyltransferase (EC 2.4.2.29), encoded by psf:PSE_3210 or aeq:AEQU_0704.
- 14 Farnesylfarnesylgeraniol + 37 1-4-Dihydroxy-2-naphthoate <=> 27 CO2 + 14 PPi + 135 H+ + 47 2dmmq7 in the cytosol. R05617_c, encoded by aeq:AEQU_1038.
- D-Glucose + Galactose => LACT + H2O in the cytosol. B-Galactosidase (EC 3.2.1.108, 3.2.1.23), encoded by tth:TT_P0220.
- D-Glucuronyl-N-acetyl-1,3-beta-D-galactosaminylproteoglycan + UDP-N-acetyl-D-galactosamine <=> N-Acetyl-beta-D-galactosaminyl-1,4-beta-D-glucuronyl-N-acetyl-1,3- beta-D-galactosaminylproteoglycan + UDP in the cytosol. Udp-N-Acetyl-D-Galactosamine:D-Glucuronyl-N-Acetyl-1,3-Beta-D-Galactosaminylproteoglycan Beta-1,4-N-Acetylgalactosaminyltransferase (EC 2.4.1.175), encoded by ag:BAC00523.
- N-Acetyl-beta-D-galactosaminyl-(1->4)-beta-D- glucuronosylproteoglycan + UDPglucuronate <=> beta-D-Glucuronosyl-(1->3)-N-acetyl-beta-D-galactosaminyl-(1->4)- beta-D-glucuronosylproteoglycan + UDP in the cytosol. Alpha-D-Glucuronate:N-Acetyl-Beta-D-Galactosaminyl-(1->4)-Beta-D-Glucuronosyl-Proteoglycan 3-Beta-Glucuronosyltransferase (EC 2.4.1.226), encoded by ag:BAC00523.
- H2O + 2 NAD + L-Histidinol <=> 2 NADH + 3 H+ + L-Histidine in the cytosol. Histidinol dehydrogenase (EC 1.1.1.23), encoded by aeq:AEQU_1340.
- 1,2-Diacyl-sn-glycerol ditetradecanoyl + ATP <=> 1,2-ditetradecanoyl-sn-glycerol 3-phosphate + ADP in the cytosol. diacylglycerol kinase (n-C14:0) (EC 2.7.1.107), no gene assigned.
- CDP-1,2-ditetradecanoylglycerol + H2O <=> CMP + H+ + 1,2-ditetradecanoyl-sn-glycerol 3-phosphate in the cytosol. CDP-Diacylglycerol pyrophostatase (n-C14:0) (EC 3.6.1.26), no gene assigned.
- H2O + O2 + L-Lysine <=> 2-Aminoadipate 6-semialdehyde + NH3 + H2O2 in the cytosol. L-lysine:oxygen 6-oxidoreductase (deaminating) (EC 1.4.3.20), no gene assigned.
- Fenchyl alcohol + NADP + H+ <=> (R)-(+)-Citronellal + NADPH in the cytosol. alcohol dehydrogenase [NAD(P)+] (EC 1.1.1.71), no gene assigned.
- H2O + NADP + (R)-(+)-Citronellal <=> Decanoate + NADPH in the cytosol. Aldehyde Dehydrogenase [Nad(P)+] (EC 1.2.1.5), no gene assigned.
- 2 K+ [extracellular] + H2O [extracellular] + ATP [cytosol] + 3 Na+ [extracellular] <=> 2 K+ [cytosol] + ADP [cytosol] + Phosphate [cytosol] + H+ [cytosol] + 3 Na+ [cytosol]. Sodium Pump (EC 3.6.3.9, 7.2.2.l), no gene assigned.
- UTP + Mevalonic acid <=> UDP + H+ + 5-phosphomevalonate in the cytosol. mevalonate kinase (utp), no gene assigned.
- H2O + ATP + CO2 + Dimethylacryloyl-CoA => 3-Methylglutaconyl-CoA + ADP + Phosphate + 2 H+ in the cytosol. rxn11036, no gene assigned.
- N-Acetyl-beta-D-mannosaminyl-1,4-N-acetyl-D- glucosaminyldiphosphoundecaprenol + CDPglycerol => Teichoic acid + CMP in the cytosol. Teichoic acid biosynthesis, no gene assigned.
- 1.5 generic peptidoglycan (mass) + 0.05 Teichoic acid => Cell Wall polymer in the cytosol. Gram positive cell wall biosynthesis, no gene assigned.
- 0.5 CTP + 0.5 UTP + 2 ATP + 0.5 GTP + H2O => RNA transcription + 2 ADP + 2 Phosphate + PPi in the cytosol. RNA transcription, no gene assigned.
- dATP + 0.5 dCTP + TTP + 0.5 dGTP + 4 ATP + H2O => DNA replication + 4 ADP + 4 Phosphate + PPi in the cytosol. DNA replication, no gene assigned.
- 4 O2 + 2 L-Arginine + 4 H+ + 3 Reduced-flavodoxins <=> 4 H2O + 2 Citrulline + 2 NO + 3 Oxidized-flavodoxins in the cytosol. rxn40643_c (EC 1.14.14.47), no gene assigned.
- 1,2-Diacyl-sn-glycerol dihexadecanoyl + UDP-glucose <=> UDP + Monoglucosyl-1,2 dipalmitoylglycerol in the cytosol. palmitoyl-UDP-glucosyltransferase (monoglucosyl), no gene assigned.
- UDP-glucose + Monoglucosyl-1,2 dipalmitoylglycerol <=> UDP + Diglucosyl-1,2 dipalmitoylglycerol in the cytosol. palmitoyl-UDP-glucosyltransferase (diglucosyl), no gene assigned.
- O2 + 2 H+ + ABEE + NADH-P-OR-NOP <=> H2O + CO2 + p-Aminophenol + NAD(P)+ in the cytosol. 4-Aminobenzoate Hydroxylase (EC 1.14.13.27), no gene assigned.
- CDP-1,2-dihexadecanoylglycerol + H2O <=> 1,2-dihexadecanoyl-sn-glycerol 3-phosphate + CMP + H+ in the cytosol. CDP-Diacylglycerol pyrophostatase (n-C16:0) (EC 3.6.1.26), no gene assigned.
- ATP + 1,2-Diacyl-sn-glycerol dihexadecanoyl <=> ADP + 1,2-dihexadecanoyl-sn-glycerol 3-phosphate in the cytosol. diacylglycerol kinase (n-C16:0) (EC 2.7.1.107), no gene assigned.
- UDP-glucose + 1,2-Diacyl-sn-glycerol ditetradecanoyl <=> UDP + Monoglucosyl-1,2 dimyristoylglycerol in the cytosol. myristoyl-UDP-glucosyltransferase (monoglucosyl), no gene assigned.
- Monoglucosyl-1,2 dimyristoylglycerol + UDP-glucose <=> Diglucosyl-1,2 dimyristoylglycerol + UDP in the cytosol. myristoyl-UDP-glucosyltransferase (diglucosyl), no gene assigned.
- Undecaprenyl-diphospho-N-acetylmuramoyl-(N-acetylglucosamine)-L-alanyl-gamma-D-glutamyl-L-lysyl-D-alanyl-D-alanine + Undecaprenyl-diphospho-N-acetylmuramoyl--N-acetylglucosamine-L-ala-D-glu-meso-2-6-diaminopimeloyl-D-ala-D-ala + 4 ATP + H2O => generic peptidoglycan (mass) + Bactoprenyl diphosphate + 0.5 D-Alanine + 4 ADP + 4 Phosphate in the cytosol. Peptidoglycan synthesis, no gene assigned.
- UTP + N-Acetyl-D-glucosamine1-phosphate <=> PPi + UDP-N-acetyl-D-mannosamine in the cytosol. Utp-Monosaccharide-1-Phosphate Uridylyltransferase (EC 2.7.7.64), no gene assigned.
- H2O + Nitrite + 2 Cytochrome c3+ <=> Nitrate + 3 H+ + 2 Cytochrome c2+ in the cytosol. Nitrite:(acceptor) oxidoreductase (EC 1.7.99.4), encoded by aeq:AEQU_0551 or doe:DENOEST_1991 or dap:Dacet_0086.
- 3 O2 + 12 H+ + 4 Cytochrome c2+ <=> 6 H2O + 4 Cytochrome c3+ in the cytosol. Ferrocytochrome C Oxygen Oxidoreductase, no gene assigned.
- cardiolipin tetraoctadecanoyl + H2O <=> 1,2-dioctadecanoyl-sn-glycerol 3-phosphate + Phosphatidylglycerol dioctadecanoyl in the cytosol. cardiolipin hydrolase (periplasm, n-C18:0), no gene assigned.
- 2 Phosphatidylglycerol dioctadecanoyl <=> Glycerol + cardiolipin tetraoctadecanoyl in the cytosol. cardiolipin synthase (periplasmic, n-C18:0), no gene assigned.